iHQW-TK_v2 (1) (AlCenme1/SM-GSMM-H.walsbyi): Glutathione metabolism
Organism: an organism or community that the file does not name
3 reactions and 4 genes.
The model file names no subsystems; reactions are grouped by the subsystem or pathway that their identifiers have in BiGG, VMH, KEGG or MetaCyc, so a group may be only a fragment of its pathway.

1. Glutathione peridoxase, EC 1.11.1.9
   2 Reduced glutathione + Hydrogen peroxide -> Oxidized glutathione + 2 H2O  (cytosol)
   Genes: bcp4

2. Glutathione hydralase (periplasmic), EC 3.4.19, 3.4.19.13
   Reduced glutathione + H2O -> Cys Gly + L-Glutamate  (cytosol)
   Genes: ggt

3. 5-Oxoproline amidohydrolase (ATP-hydrolysing) (ir), EC 3.5.2.9, 3.1.1.1
   5-Oxoproline + ATP + 2 H2O -> ADP + L-Glutamate + H+ + Phosphate  (cytosol)
   Genes: hyuA or hyuB